chlorobenzene degradation in Brevundimonas naejangsanensis
Subsystem of Brevundimonas-naejangsanensis (paromita98/RECONSTRUCTION-OF-GENOME-SCALE-METABOLIC-MODEL), a genome-scale metabolic model of Brevundimonas naejangsanensis. It holds 4 reactions.

1. rxn04646, EC 1.14.12.26
   H+ + O2 + NADH + Trichlorobenzene A → NAD + 3,4,6-Trichloro-cis-1,2-dihydroxycyclohexa-3,5-diene  (cytosol)

2. rxn04671, EC 1.14.12.26
   H+ + O2 + NADH + Chlorobenzene → NAD + 3-Chloro-cis-1,2-dihydroxycyclohexa-3,5-diene  (cytosol)

3. RXN-9853, EC 1.14.12.26
   H+ + O2 + NADH + 1,3-Dichlorobenzene → NAD + (1R,2S)-3,5-dichlorocyclohexa-3,5-diene-1,2-diol  (cytosol)

4. RXN-9878, EC 1.14.12.26
   H+ + O2 + NADH + o-Dichlorobenzene → NAD + (1R,2S)-3,4-dichlorocyclohexa-3,5-diene-1,2-diol  (cytosol)